One subsystem of Path2Models BMID000000140325, a genome-scale metabolic model of Ammonifex degensii (strain DSM 10501 / KC4): 26 reactions and 53 genes.
The model assigns no subsystems; reactions are grouped by the KEGG pathway of their KEGG reaction, so a group may be only a fragment of its pathway. Arrows are two-way because the pipeline did not curate directions.

- D-fructofuranose 1,6-bisphosphate(4-) <-> D-glyceraldehyde 3-phosphate + glycerone phosphate in the intracellular. D-fructose-1,6-bisphosphate D-glyceraldehyde-3-phosphate-lyase (glycerone-phosphate-forming) (EC 4.1.2.13), encoded by Adeg_0056 or Adeg_0665 or MetaCyc_GHG1_58_MONOMER.
- H(+) + D-fructofuranose 1,6-bisphosphate(4-) + ADP <-> ATP + beta-D-fructofuranose 6-phosphate(2-) in the intracellular. ATP:D-fructose-6-phosphate 1-phosphotransferase (EC 2.7.1.11), encoded by Adeg_0439 or Adeg_1234 or Adeg_0665 or MetaCyc_GHG1_452_MONOMER or MetaCyc_GHG1_1268_MONOMER.
- H2O + D-fructofuranose 1,6-bisphosphate(4-) <-> beta-D-fructofuranose 6-phosphate(2-) + phosphate in the intracellular. D-Fructose-1,6-bisphosphate 1-phosphohydrolase (EC 3.1.3.11), encoded by Adeg_0665 or Adeg_0439 or Adeg_1234 or MetaCyc_GHG1_1869_MONOMER.
- H2O + O-phospho-L-serine <-> L-serine + phosphate in the intracellular. O-phospho-L-serine phosphohydrolase (EC 3.1.3.2, 3.1.3.26, 3.1.3.3, 3.1.3.8), encoded by Adeg_1212.
- (6R)-5,10-methylenetetrahydrofolate + H2O + glycine <-> L-serine + (6S)-5,6,7,8-tetrahydrofolate in the intracellular. 5,10-Methylenetetrahydrofolate:glycine hydroxymethyltransferase (EC 2.1.2.1), encoded by Adeg_0071 or MetaCyc_GHG1_73_MONOMER.
- H2O + glycine + 5,10-methylenetetrahydromethanopterin(3-) <-> L-serine + 5,6,7,8-tetrahydromethanopterin(3-) in the intracellular. 5,10-methylenetetrahydromethanopterin:glycine hydroxymethyltransferase (EC 2.1.2.-, 2.1.2.1), encoded by Adeg_0071.
- H(+) + acetyl-CoA(4-) + 5,6,7,8-tetrahydromethanopterin(3-) <-> CoA + 5-methyl-5,6,7,8-tetrahydromethanopterin + carbon monoxide(1+) in the intracellular. carbon monoxide dehydrogenase/acetyl-CoA synthase (CODH/ACS) (EC 1.2.7.4, 1.2.99.2, 2.1.1.245, 2.3.1.-, 2.3.1.169), encoded by Adeg_0337 or Adeg_0340 or Adeg_0335 or Adeg_0336.
- CO(2) + reduced ferredoxin <-> oxidized ferredoxin + H2O + carbon monoxide(1+) in the intracellular. carbon-monoxide,water:ferredoxin oxidoreductase (EC 1.2.7.4), encoded by Adeg_0335 or Adeg_0336.
- H(+) + CO(2) + reduced ferredoxin + acetyl-CoA(4-) <-> CoA + oxidized ferredoxin + pyruvate in the intracellular. pyruvate:ferredoxin 2-oxidoreductase (CoA-acetylating) (EC 1.2.7.-, 1.2.7.1), encoded by MetaCyc_GHG1_168_MONOMER or MetaCyc_GHG1_1418_MONOMER or MetaCyc_GHG1_2175_MONOMER.
- H2O + pyruvate + ATP <-> 2 H(+) + AMP + phosphoenolpyruvate + phosphate in the intracellular. ATP:pyruvate,water phosphotransferase (EC 2.7.9.2), encoded by Adeg_1730 or Adeg_0440 or MetaCyc_GHG1_1776_MONOMER.
- H2O + phosphoenolpyruvate <-> 2-phospho-D-glycerate in the intracellular. 2-phospho-D-glycerate hydro-lyase (phosphoenolpyruvate-forming) (EC 4.2.1.11), encoded by Adeg_1614 or MetaCyc_GHG1_1653_MONOMER.
- 3-phospho-D-glycerate <-> 2-phospho-D-glycerate in the intracellular. 2-Phospho-D-glycerate 2,3-phosphomutase (EC 5.4.2.1, 5.4.2.4), encoded by Adeg_0182 or Adeg_1600 or MetaCyc_GHG1_185_MONOMER or MetaCyc_GHG1_1638_MONOMER.
- (2R)-2-O-phosphonato-3-sulfonatolactate(4-) <-> phosphoenolpyruvate + HSO(3)(-) in the intracellular. (2R)-O-phospho-3-sulfolactate sulfo-lyase (EC 4.4.1.19), encoded by Adeg_1603 or MetaCyc_GHG1_1641_MONOMER.
- L-serine + glyoxylate <-> glycine + 3-hydroxypyruvate in the intracellular. L-Serine:glyoxylate aminotransferase (EC 2.6.1.45), encoded by Adeg_0071.
- methanophenazine + coenzyme M + Coenzyme B <-> CoM-S-S-CoB(4-) + dihydromethanophenazine in the intracellular. Coenzyme B:coenzyme M:methanophenazine oxidoreductase (EC 1.8.98.1), encoded by Adeg_0911 or Adeg_1001 or Adeg_1333 or Adeg_1334 or Adeg_1335 or Adeg_1885.
- acetyl phosphate(2-) + ADP <-> acetate + ATP in the intracellular. ATP:acetate phosphotransferase (EC 2.7.2.1, 2.7.2.15), no gene assigned.
- diphosphate(3-) + AMP + acetyl-CoA(4-) <-> CoA + acetate + ATP in the intracellular. Acetate:CoA ligase (AMP-forming) (EC 6.2.1.1), encoded by Adeg_1846 or Adeg_1852 or Adeg_1854 or MetaCyc_GHG1_1743_MONOMER or MetaCyc_GHG1_1893_MONOMER or MetaCyc_GHG1_1899_MONOMER.
- CoA + acetyl phosphate(2-) <-> acetyl-CoA(4-) + phosphate in the intracellular. acetyl-CoA:phosphate acetyltransferase (EC 2.3.1.8), no gene assigned.
- formaldehyde + glutathione <-> S-(hydroxymethyl)glutathione(1-) in the intracellular. S-(hydroxymethyl)glutathione synthase (EC 4.4.1.22), no gene assigned.
- 2-oxoglutarate + O-phospho-L-serine <-> 3-phospho-hydroxypyruvate + L-glutamate in the intracellular. 3-Phosphoserine:2-oxoglutarate aminotransferase (EC 2.6.1.52), encoded by MetaCyc_GHG1_9_MONOMER.
- H(+) + NADH(2-) + 3-phospho-hydroxypyruvate <-> 3-phospho-D-glycerate + NAD(+) in the intracellular. 3-Phospho-D-glycerate:NAD+ 2-oxidoreductase (EC 1.1.1.95), encoded by Adeg_0010 or MetaCyc_GHG1_10_MONOMER.
- formate + NAD(+) <-> NADH(2-) + CO(2) in the intracellular. Formate:NAD+ oxidoreductase (EC 1.2.1.2), encoded by Adeg_0282 or Adeg_0283 or Adeg_0156 or MetaCyc_GHG1_155_MONOMER or MetaCyc_GHG1_159_MONOMER or MetaCyc_GHG1_1462_MONOMER.
- formate + NADP(+) <-> CO(2) + NADPH in the intracellular. formate:NADP+ oxidoreductase (EC 1.2.1.2, 1.2.1.43), encoded by Adeg_0156 or Adeg_0282 or Adeg_0283 or MetaCyc_GHG1_155_MONOMER or MetaCyc_GHG1_159_MONOMER or MetaCyc_GHG1_1462_MONOMER.
- 4 H(+) + methanofuranate(4-) + CO(2) + AH2 <-> N-formylmethanofuran(5-) + H2O + an oxidized electron acceptor in the intracellular. Formylmethanofuran:(acceptor) oxidoreductase (EC 1.2.99.5), encoded by Adeg_1196 or MetaCyc_GHG1_1229_MONOMER.
- N-formylmethanofuran(5-) + H2O <-> methanofuranate(4-) + formate in the intracellular. R08060 (EC 1.2.99.5), encoded by Adeg_1196.
- H(+) + NADH(2-) + oxaloacetate <-> NAD(+) + (S)-malate in the intracellular. (S)-malate:NAD+ oxidoreductase (EC 1.1.1.299, 1.1.1.37, 1.1.1.38), encoded by MetaCyc_GHG1_1620_MONOMER.

Genes: Adeg_0056, Adeg_0665, MetaCyc_GHG1_58_MONOMER, Adeg_1614, MetaCyc_GHG1_1653_MONOMER, Adeg_0182, Adeg_1600, MetaCyc_GHG1_185_MONOMER, MetaCyc_GHG1_1638_MONOMER, Adeg_0439, Adeg_1234, MetaCyc_GHG1_452_MONOMER, MetaCyc_GHG1_1268_MONOMER, MetaCyc_GHG1_1869_MONOMER, Adeg_1846, Adeg_1852, Adeg_1854, MetaCyc_GHG1_1743_MONOMER, MetaCyc_GHG1_1893_MONOMER, MetaCyc_GHG1_1899_MONOMER, Adeg_0010, MetaCyc_GHG1_10_MONOMER, Adeg_1212, Adeg_0071, MetaCyc_GHG1_73_MONOMER, Adeg_1730, Adeg_0440, MetaCyc_GHG1_1776_MONOMER, Adeg_0282, Adeg_0283, Adeg_0156, MetaCyc_GHG1_155_MONOMER, MetaCyc_GHG1_159_MONOMER, MetaCyc_GHG1_1462_MONOMER, Adeg_0335, Adeg_0336, Adeg_1196, Adeg_0337, Adeg_0340, Adeg_0911, Adeg_1001, Adeg_1333, Adeg_1334, Adeg_1335, Adeg_1885, Adeg_1603, MetaCyc_GHG1_1641_MONOMER, MetaCyc_GHG1_1229_MONOMER, MetaCyc_GHG1_1620_MONOMER, MetaCyc_GHG1_168_MONOMER, MetaCyc_GHG1_1418_MONOMER, MetaCyc_GHG1_2175_MONOMER, MetaCyc_GHG1_9_MONOMER

Subsystem: Methane metabolism